Valine, leucine and isoleucine degradation in Dechlorosoma suillum PS
Subsystem of EMBL GEMs Dechlorosoma suillum PS, a genome-scale metabolic model of Dechlorosoma suillum PS. It holds 3 reactions and 4 genes.
The model file names no subsystems; reactions are grouped by the subsystem or pathway that their identifiers have in BiGG, VMH, KEGG or MetaCyc, so a group may be only a fragment of its pathway.

1. 2 Methylprop 2 enoyl CoA  2 Methylbut 2 enoyl CoA (ECOAH9ir), EC 4.2.1.17
   H2O + Trans-2-Methylbut-2-enoyl-CoA <-> (S)-3-Hydroxy-2-methylbutyryl-CoA  (cytosol)
   Genes: WP_014235636.1

2. 3 hydroxyacyl CoA dehydrogenase  2 Methylacetoacetyl CoA (HACD9), EC 1.1.1.35
   Nicotinamide adenine dinucleotide + (S)-3-Hydroxy-2-methylbutyryl-CoA <-> H+ + Nicotinamide adenine dinucleotide - reduced + 2-Methyl-3-acetoacetyl-CoA  (cytosol)
   Genes: WP_014235438.1

3. 2-Methylacetyl-CoA thiolase (MACCOAT), EC 2.3.1.9
   Coenzyme A + 2-Methyl-3-acetoacetyl-CoA -> Acetyl-CoA + Propanoyl-CoA  (cytosol)
   Genes: WP_014235437.1 or WP_014235445.1